Methylglyoxal Metabolism in Corynebacterium casei LMG S 19264
Subsystem of EMBL GEMs Corynebacterium casei LMG S 19264, a genome-scale metabolic model of Corynebacterium casei LMG S 19264. It holds 3 reactions and 6 genes.
The model file names no subsystems; reactions are grouped by the subsystem or pathway that their identifiers have in BiGG, VMH, KEGG or MetaCyc, so a group may be only a fragment of its pathway.

reaction | equation | compartment | EC | gene rule | PMID
GLYOX: Hydroxyacylglutathione hydrolase | H2O + (R)-S-Lactoylglutathione -> Reduced glutathione + H+ + D-Lactate | cytosol | 3.1.2.6 | WP_006821551.1 or WP_006823056.1 | -
MGSA: Methylglyoxal synthase | Dihydroxyacetone phosphate -> Methylglyoxal + Phosphate | cytosol | 4.2.3.3 | none (spontaneous) | -
ALR2: Aldose reductase (methylglyoxal) | H+ + Methylglyoxal + NADPH -> Acetol + NADP+ | cytosol | 1.1.1.- | WP_006821935.1 or WP_006823919.1 or WP_025387154.1 or WP_081748444.1 | -